iJO1366_Atsumi2008 (zakandrewking/hindsight): Cell Envelope Biosynthesis
Organism: Escherichia coli str. K-12 substr. MG1655
134 reactions and 53 genes.

1. 3-oxoacyl-[acyl-carrier-protein] reductase (n-C4:0) (3OAR40), EC 1.1.1.100
   Acetoacetyl-ACP + NADPH + H+ <=> (3R)-3-Hydroxyacyl-[acyl-carrier protein] + NADP+  (cytosol)
   Genes: fabG

2. 3-hydroxyacyl-[acyl-carrier-protein] dehydratase (n-C4:0) (3HAD40), EC 4.2.1.58
   (3R)-3-Hydroxyacyl-[acyl-carrier protein] => But-2-enoyl-[acyl-carrier protein] + H2O  (cytosol)
   Genes: fabA or fabZ

3. Enoyl-[acyl-carrier-protein] reductase (NADH) (n-C4:0) (EAR40x), EC 2.3.1.-
   But-2-enoyl-[acyl-carrier protein] + NADH + H+ => Butyryl-ACP (n-C4:0ACP) + NAD+  (cytosol)
   Genes: fabI

4. 3-oxoacyl-[acyl-carrier-protein] synthase (n-C6:0) (3OAS60), EC 2.3.1.86
   Butyryl-ACP (n-C4:0ACP) + Malonyl-[acyl-carrier protein] + H+ => 3-Oxohexanoyl-[acyl-carrier protein] + Acyl carrier protein + CO2  (cytosol)
   Genes: fabF or fabB

5. 3-oxoacyl-[acyl-carrier-protein] reductase (n-C6:0) (3OAR60), EC 1.1.1.100, 2.3.1.-, 2.3.1.85
   NADPH + H+ + 3-Oxohexanoyl-[acyl-carrier protein] <=> (R)-3-Hydroxyhexanoyl-[acyl-carrier protein] + NADP+  (cytosol)
   Genes: fabG

6. 3-hydroxyacyl-[acyl-carrier-protein] dehydratase (n-C6:0) (3HAD60), EC 2.3.1.-, 2.3.1.85, 2.3.1.86
   (R)-3-Hydroxyhexanoyl-[acyl-carrier protein] => Trans-Hex-2-enoyl-[acyl-carrier protein] + H2O  (cytosol)
   Genes: fabA or fabZ

7. Enoyl-[acyl-carrier-protein] reductase (NADH) (n-C6:0) (EAR60x), EC 2.3.1.-
   Trans-Hex-2-enoyl-[acyl-carrier protein] + NADH + H+ => Hexanoyl-ACP (n-C6:0ACP) + NAD+  (cytosol)
   Genes: fabI

8. 3-oxoacyl-[acyl-carrier-protein] synthase (n-C8:0) (3OAS80), EC 2.3.1.86
   Malonyl-[acyl-carrier protein] + H+ + Hexanoyl-ACP (n-C6:0ACP) => CO2 + 3-Oxooctanoyl-[acyl-carrier protein] + Acyl carrier protein  (cytosol)
   Genes: fabB or fabF

9. 3-oxoacyl-[acyl-carrier-protein] reductase (n-C8:0) (3OAR80), EC 1.1.1.100, 2.3.1.-, 2.3.1.85
   3-Oxooctanoyl-[acyl-carrier protein] + NADPH + H+ <=> NADP+ + (R)-3-Hydroxyoctanoyl-[acyl-carrier protein]  (cytosol)
   Genes: fabG

10. 3-hydroxyacyl-[acyl-carrier-protein] dehydratase (n-C8:0) (3HAD80), EC 2.3.1.-, 2.3.1.85, 2.3.1.86
   (R)-3-Hydroxyoctanoyl-[acyl-carrier protein] => H2O + Trans-Oct-2-enoyl-[acyl-carrier protein]  (cytosol)
   Genes: fabA or fabZ

11. Enoyl-[acyl-carrier-protein] reductase (NADH) (n-C8:0) (EAR80x), EC 2.3.1.-
   NADH + Trans-Oct-2-enoyl-[acyl-carrier protein] + H+ => NAD+ + Octanoyl-ACP (n-C8:0ACP)  (cytosol)
   Genes: fabI

12. 3-oxoacyl-[acyl-carrier-protein] synthase (n-C10:0) (3OAS100), EC 2.3.1.86
   Malonyl-[acyl-carrier protein] + Octanoyl-ACP (n-C8:0ACP) + H+ => 3-Oxodecanoyl-[acyl-carrier protein] + Acyl carrier protein + CO2  (cytosol)
   Genes: fabB or fabF

13. 3-oxoacyl-[acyl-carrier-protein] reductase (n-C10:0) (3OAR100), EC 1.1.1.100, 2.3.1.-, 2.3.1.85
   NADPH + 3-Oxodecanoyl-[acyl-carrier protein] + H+ <=> NADP+ + (R)-3-Hydroxydecanoyl-[acyl-carrier protein]  (cytosol)
   Genes: fabG

14. 3-hydroxyacyl-[acyl-carrier-protein] dehydratase (n-C10:0) (3HAD100), EC 2.3.1.-, 2.3.1.85, 2.3.1.86
   (R)-3-Hydroxydecanoyl-[acyl-carrier protein] => Trans-Dec-2-enoyl-[acyl-carrier protein] + H2O  (cytosol)
   Genes: fabA or fabZ

15. Enoyl-[acyl-carrier-protein] reductase (NADH) (n-C10:0) (EAR100x), EC 2.3.1.-
   Trans-Dec-2-enoyl-[acyl-carrier protein] + NADH + H+ => Decanoyl-ACP (n-C10:0ACP) + NAD+  (cytosol)
   Genes: fabI

16. 3-oxoacyl-[acyl-carrier-protein] synthase (n-C12:0) (3OAS120), EC 2.3.1.86
   Decanoyl-ACP (n-C10:0ACP) + Malonyl-[acyl-carrier protein] + H+ => Acyl carrier protein + 3-Oxododecanoyl-[acyl-carrier protein] + CO2  (cytosol)
   Genes: fabF or fabB

17. 3-oxoacyl-[acyl-carrier-protein] reductase (n-C12:0) (3OAR120), EC 1.1.1.100, 2.3.1.-, 2.3.1.85
   NADPH + H+ + 3-Oxododecanoyl-[acyl-carrier protein] <=> NADP+ + (R)-3-Hydroxydodecanoyl-[acyl-carrier protein]  (cytosol)
   Genes: fabG

18. 3-hydroxyacyl-[acyl-carrier-protein] dehydratase (n-C12:0) (3HAD120), EC 2.3.1.-, 2.3.1.85, 2.3.1.86
   (R)-3-Hydroxydodecanoyl-[acyl-carrier protein] => H2O + Trans-Dodec-2-enoyl-[acyl-carrier protein]  (cytosol)
   Genes: fabZ or fabA

19. Enoyl-[acyl-carrier-protein] reductase (NADH) (n-C12:0) (EAR120x), EC 2.3.1.-
   H+ + Trans-Dodec-2-enoyl-[acyl-carrier protein] + NADH => NAD+ + Dodecanoyl-ACP (n-C12:0ACP)  (cytosol)
   Genes: fabI

20. 3-oxoacyl-[acyl-carrier-protein] synthase (n-C14:0) (3OAS140), EC 2.3.1.86
   Malonyl-[acyl-carrier protein] + H+ + Dodecanoyl-ACP (n-C12:0ACP) => Acyl carrier protein + CO2 + 3-Oxotetradecanoyl-[acyl-carrier protein]  (cytosol)
   Genes: fabB or fabF

21. 3-oxoacyl-[acyl-carrier-protein] reductase (n-C14:0) (3OAR140), EC 1.1.1.100, 2.3.1.-, 2.3.1.85
   NADPH + 3-Oxotetradecanoyl-[acyl-carrier protein] + H+ <=> NADP+ + (R)-3-Hydroxytetradecanoyl-[acyl-carrier protein]  (cytosol)
   Genes: fabG

22. 3-hydroxyacyl-[acyl-carrier-protein] dehydratase (n-C14:0) (3HAD140), EC 2.3.1.-, 2.3.1.85, 2.3.1.86
   (R)-3-Hydroxytetradecanoyl-[acyl-carrier protein] => H2O + Trans-Tetradec-2-enoyl-[acyl-carrier protein]  (cytosol)
   Genes: fabA or fabZ

23. Enoyl-[acyl-carrier-protein] reductase (NADH) (n-C14:0) (EAR140x), EC 2.3.1.-
   NADH + Trans-Tetradec-2-enoyl-[acyl-carrier protein] + H+ => Myristoyl-ACP (n-C14:0ACP) + NAD+  (cytosol)
   Genes: fabI

24. 3-oxoacyl-[acyl-carrier-protein] synthase (n-C16:0) (3OAS160), EC 2.3.1.86
   Malonyl-[acyl-carrier protein] + H+ + Myristoyl-ACP (n-C14:0ACP) => Acyl carrier protein + 3-Oxohexadecanoyl-[acyl-carrier protein] + CO2  (cytosol)
   Genes: fabB or fabF

25. 3-oxoacyl-[acyl-carrier-protein] reductase (n-C16:0) (3OAR160), EC 1.1.1.100, 2.3.1.-, 2.3.1.85
   NADPH + H+ + 3-Oxohexadecanoyl-[acyl-carrier protein] <=> NADP+ + R-3-hydroxypalmitoyl-[acyl-carrier protein]  (cytosol)
   Genes: fabG

26. 3-hydroxyacyl-[acyl-carrier-protein] dehydratase (n-C16:0) (3HAD160), EC 2.3.1.-, 2.3.1.85, 2.3.1.86
   R-3-hydroxypalmitoyl-[acyl-carrier protein] => H2O + Trans-Hexadec-2-enoyl-[acyl-carrier protein]  (cytosol)
   Genes: fabA or fabZ

27. Enoyl-[acyl-carrier-protein] reductase (NADH) (n-C16:0) (EAR160x), EC 1.3.1.9
   NADH + H+ + Trans-Hexadec-2-enoyl-[acyl-carrier protein] => Palmitoyl-ACP (n-C16:0ACP) + NAD+  (cytosol)
   Genes: fabI

28. 3-oxoacyl-[acyl-carrier-protein] synthase (n-C18:0) (3OAS180), EC 2.3.1.41
   Malonyl-[acyl-carrier protein] + H+ + Palmitoyl-ACP (n-C16:0ACP) => 3-Oxooctadecanoyl-[acyl-carrier protein] + Acyl carrier protein + CO2  (cytosol)
   Genes: fabF or fabB

29. 3-oxoacyl-[acyl-carrier-protein] reductase (n-C18:0) (3OAR180), EC 1.1.1.100
   3-Oxooctadecanoyl-[acyl-carrier protein] + NADPH + H+ <=> (R)-3-Hydroxyoctadecanoyl-[acyl-carrier protein] + NADP+  (cytosol)
   Genes: fabG

30. 3-hydroxyacyl-[acyl-carrier-protein] dehydratase (n-C18:0) (3HAD180), EC 2.3.1.-, 4.2.1.-, 4.2.1.61
   (R)-3-Hydroxyoctadecanoyl-[acyl-carrier protein] => Trans-octadec-2-enoyl-[acyl-carrier protein] + H2O  (cytosol)
   Genes: fabA or fabZ

31. Enoyl-[acyl-carrier-protein] reductase (NADH) (n-C18:0) (EAR180x), EC 1.3.1.9
   Trans-octadec-2-enoyl-[acyl-carrier protein] + NADH + H+ => Octadecanoyl-ACP (n-C18:0ACP) + NAD+  (cytosol)
   Genes: fabI

32. Enoyl-[acyl-carrier-protein] reductase (NADPH) (n-C18:0) (EAR180y), EC 1.3.1.10
   Trans-octadec-2-enoyl-[acyl-carrier protein] + NADPH + H+ => Octadecanoyl-ACP (n-C18:0ACP) + NADP+  (cytosol)
   Genes: fabI

33. Acyl-[acyl-carrier-protein] synthetase (n-C14:0) (AACPS1), EC 6.2.1.20
   ATP + Acyl carrier protein + Tetradecanoate (n-C14:0) => Diphosphate + AMP + Myristoyl-ACP (n-C14:0ACP)  (cytosol)
   Genes: aas and acpP

34. Fatty-acyl-ACP hydrolase (FA140ACPHi), EC 3.1.2.14
   H2O + Myristoyl-ACP (n-C14:0ACP) => Acyl carrier protein + H+ + Tetradecanoate (n-C14:0)  (cytosol)
   Genes: acpH

35. Acyl-[acyl-carrier-protein] synthetase  (n-C14:1) (AACPS2), EC 6.2.1.20
   ATP + Acyl carrier protein + Tetradecenoate (n-C14:1) => Cis-tetradec-7-enoyl-[acyl-carrier protein] (n-C14:1) + Diphosphate + AMP  (cytosol)
   Genes: aas and acpP

36. 3-oxoacyl-[acyl-carrier-protein] synthase (n-C16:1) (3OAS161), EC 2.3.1.41
   Cis-tetradec-7-enoyl-[acyl-carrier protein] (n-C14:1) + Malonyl-[acyl-carrier protein] + H+ => Acyl carrier protein + 3-oxo-cis-palm-9-eoyl-[acyl-carrier protein] + CO2  (cytosol)
   Genes: fabB

37. 3-oxoacyl-[acyl-carrier-protein] reductase (n-C16:1) (3OAR161), EC 1.1.1.100
   3-oxo-cis-palm-9-eoyl-[acyl-carrier protein] + NADPH + H+ => (R)-3-hydroxy-cis-palm-9-eoyl-[acyl-carrier protein] + NADP+  (cytosol)
   Genes: fabG

38. 3-hydroxyacyl-[acyl-carrier-protein] dehydratase (n-C16:1) (3HAD161), EC 4.2.1.61
   (R)-3-hydroxy-cis-palm-9-eoyl-[acyl-carrier protein] => Trans-3-cis-9-palmitoleoyl-[acyl-carrier protein] + H2O  (cytosol)
   Genes: fabZ or fabA

39. Enoyl-[acyl-carrier-protein] reductase (NADH) (n-C16:1) (EAR161x), EC 1.3.1.9
   NADH + Trans-3-cis-9-palmitoleoyl-[acyl-carrier protein] + H+ => NAD+ + Cis-hexadec-9-enoyl-[acyl-carrier protein] (n-C16:1)  (cytosol)
   Genes: fabI

40. 3-oxoacyl-[acyl-carrier-protein] synthase (n-C18:1) (3OAS181), EC 2.3.1.179
   Malonyl-[acyl-carrier protein] + H+ + Cis-hexadec-9-enoyl-[acyl-carrier protein] (n-C16:1) => 3-oxo-cis-vacc-11-enoyl-[acyl-carrier protein] + Acyl carrier protein + CO2  (cytosol)
   Genes: fabF

41. 3-oxoacyl-[acyl-carrier-protein] reductase (n-C18:1) (3OAR181), EC 1.1.1.100
   3-oxo-cis-vacc-11-enoyl-[acyl-carrier protein] + NADPH + H+ => (R)-3-hydroxy-cis-vacc-11-enoyl-[acyl-carrier protein] + NADP+  (cytosol)
   Genes: fabG

42. 3-hydroxyacyl-[acyl-carrier-protein] dehydratase (n-C18:1) (3HAD181), EC 4.2.1.61
   (R)-3-hydroxy-cis-vacc-11-enoyl-[acyl-carrier protein] => Trans-3-cis-11-vacceoyl-[acyl-carrier protein] + H2O  (cytosol)
   Genes: fabA or fabZ

43. Enoyl-[acyl-carrier-protein] reductase (NADH) (n-C18:1) (EAR181x), EC 1.3.1.9
   Trans-3-cis-11-vacceoyl-[acyl-carrier protein] + NADH + H+ => Cis-octadec-11-enoyl-[acyl-carrier protein] (n-C18:1) + NAD+  (cytosol)
   Genes: fabI

44. Enoyl-[acyl-carrier-protein] reductase (NADPH) (n-C18:1) (EAR181y), EC 1.3.1.10
   Trans-3-cis-11-vacceoyl-[acyl-carrier protein] + NADPH + H+ => Cis-octadec-11-enoyl-[acyl-carrier protein] (n-C18:1) + NADP+  (cytosol)
   Genes: fabI

45. Acyl-[acyl-carrier-protein] synthetase  (n-C16:0) (AACPS3), EC 6.2.1.20
   ATP + Acyl carrier protein + Hexadecanoate (n-C16:0) => Diphosphate + AMP + Palmitoyl-ACP (n-C16:0ACP)  (cytosol)
   Genes: aas and acpP

46. Fatty-acyl-ACP hydrolase (FA160ACPHi), EC 3.1.2.14
   H2O + Palmitoyl-ACP (n-C16:0ACP) => Acyl carrier protein + Hexadecanoate (n-C16:0) + H+  (cytosol)
   Genes: acpH

47. Acyl-[acyl-carrier-protein] synthetase  (n-C16:1) (AACPS4)
   ATP + Acyl carrier protein + Hexadecenoate (n-C16:1) => Diphosphate + AMP + Cis-hexadec-9-enoyl-[acyl-carrier protein] (n-C16:1)  (cytosol)
   Genes: aas and acpP

48. Fatty-acyl-ACP hydrolase (FA161ACPHi), EC 3.1.2.14
   H2O + Cis-hexadec-9-enoyl-[acyl-carrier protein] (n-C16:1) => Hexadecenoate (n-C16:1) + Acyl carrier protein + H+  (cytosol)
   Genes: acpH

49. Acyl-[acyl-carrier-protein] synthetase  (n-C18:1) (AACPS5)
   Octadecenoate (n-C18:1) + ATP + Acyl carrier protein => Cis-octadec-11-enoyl-[acyl-carrier protein] (n-C18:1) + AMP + Diphosphate  (cytosol)
   Genes: aas and acpP

50. Acyl-[acyl-carrier-protein] synthetase  (n-C18:0) (AACPS6), EC 6.2.1.20
   ATP + Acyl carrier protein + Octadecanoate (n-C18:0) => Diphosphate + AMP + Octadecanoyl-ACP (n-C18:0ACP)  (cytosol)
   Genes: aas and acpP

51. Acyl-[acyl-carrier-protein] synthetase  (n-C12:0) (AACPS7), EC 6.2.1.
   ATP + Dodecanoate (n-C12:0) + Acyl carrier protein => Diphosphate + AMP + Dodecanoyl-ACP (n-C12:0ACP)  (cytosol)
   Genes: aas and acpP

52. Fatty-acyl-ACP hydrolase (FA120ACPHi), EC 3.1.2.21
   H2O + Dodecanoyl-ACP (n-C12:0ACP) => Dodecanoate (n-C12:0) + Acyl carrier protein + H+  (cytosol)
   Genes: acpH

53. Acyl-[acyl-carrier-protein] synthetase  (n-C10:0) (AACPS8), EC 6.2.1.20
   ATP + Acyl carrier protein + Decanoate (n-C10:0) => Decanoyl-ACP (n-C10:0ACP) + Diphosphate + AMP  (cytosol)
   Genes: aas and acpP

54. Fatty-acyl-ACP hydrolase (FA100ACPHi), EC 3.1.2.21
   H2O + Decanoyl-ACP (n-C10:0ACP) => Acyl carrier protein + H+ + Decanoate (n-C10:0)  (cytosol)
   Genes: acpH

55. Acyl-[acyl-carrier-protein] synthetase  (n-C8:0) (AACPS9), EC 6.2.1.
   ATP + Acyl carrier protein + Octanoate (n-C8:0) => Diphosphate + Octanoyl-ACP (n-C8:0ACP) + AMP  (cytosol)
   Genes: aas and acpP

56. Fatty-acyl-ACP hydrolase (FA80ACPHi), EC 3.1.2.21
   H2O + Octanoyl-ACP (n-C8:0ACP) => Acyl carrier protein + H+ + Octanoate (n-C8:0)  (cytosol)
   Genes: acpH

57. Enoyl-[acyl-carrier-protein] reductase (NADPH) (n-C16:1) (EAR161y), EC 1.3.1.10
   Trans-3-cis-9-palmitoleoyl-[acyl-carrier protein] + NADPH + H+ => NADP+ + Cis-hexadec-9-enoyl-[acyl-carrier protein] (n-C16:1)  (cytosol)
   Genes: fabI

58. Fatty-acyl-ACP hydrolase (FA141ACPHi), EC 3.1.2.14
   Cis-tetradec-7-enoyl-[acyl-carrier protein] (n-C14:1) + H2O => Acyl carrier protein + H+ + Tetradecenoate (n-C14:1)  (cytosol)
   Genes: acpH

59. Enoyl-[acyl-carrier-protein] reductase (NADPH) (n-C16:0) (EAR160y), EC 1.3.1.10
   Trans-Hexadec-2-enoyl-[acyl-carrier protein] + NADPH + H+ => NADP+ + Palmitoyl-ACP (n-C16:0ACP)  (cytosol)
   Genes: fabI

60. Enoyl-[acyl-carrier-protein] reductase (NADPH) (n-C14:0) (EAR140y), EC 2.3.1.86
   NADPH + Trans-Tetradec-2-enoyl-[acyl-carrier protein] + H+ => NADP+ + Myristoyl-ACP (n-C14:0ACP)  (cytosol)
   Genes: fabI

61. Enoyl-[acyl-carrier-protein] reductase (NADPH) (n-C12:0) (EAR120y), EC 2.3.1.86
   Trans-Dodec-2-enoyl-[acyl-carrier protein] + NADPH + H+ => NADP+ + Dodecanoyl-ACP (n-C12:0ACP)  (cytosol)
   Genes: fabI

62. Enoyl-[acyl-carrier-protein] reductase (NADPH) (n-C10:0) (EAR100y), EC 2.3.1.86
   Trans-Dec-2-enoyl-[acyl-carrier protein] + NADPH + H+ => Decanoyl-ACP (n-C10:0ACP) + NADP+  (cytosol)
   Genes: fabI

63. Trans-2-decenoyl-ACP isomerase (T2DECAI)
   Trans-Dec-2-enoyl-[acyl-carrier protein] <=> Cis-dec-3-enoyl-[acyl-carrier protein] (n-C10:1)  (cytosol)
   Genes: fabA

64. 3-oxoacyl-[acyl-carrier-protein] synthase (n-C12:1) (3OAS121), EC 2.3.1.41
   Malonyl-[acyl-carrier protein] + H+ + Cis-dec-3-enoyl-[acyl-carrier protein] (n-C10:1) => 3-oxo-cis-dodec-5-enoyl-[acyl-carrier protein] + Acyl carrier protein + CO2  (cytosol)
   Genes: fabB

65. 3-oxoacyl-[acyl-carrier-protein] reductase (n-C12:1) (3OAR121), EC 1.1.1.100
   NADPH + 3-oxo-cis-dodec-5-enoyl-[acyl-carrier protein] + H+ => (R)-3-hydroxy-cis-dodec-5-enoyl-[acyl-carrier protein] + NADP+  (cytosol)
   Genes: fabG

66. 3-hydroxyacyl-[acyl-carrier-protein] dehydratase (n-C12:1) (3HAD121), EC 4.2.1.61
   (R)-3-hydroxy-cis-dodec-5-enoyl-[acyl-carrier protein] => Trans-3-cis-5-dodecenoyl-[acyl-carrier protein] + H2O  (cytosol)
   Genes: fabZ or fabA

67. Enoyl-[acyl-carrier-protein] reductase (NADH) (n-C12:1) (EAR121x), EC 1.3.1.9
   NADH + Trans-3-cis-5-dodecenoyl-[acyl-carrier protein] + H+ => Cis-dodec-5-enoyl-[acyl-carrier protein] (n-C12:1) + NAD+  (cytosol)
   Genes: fabI

68. 3-oxoacyl-[acyl-carrier-protein] synthase (n-C14:1) (3OAS141), EC 2.3.1.41
   Malonyl-[acyl-carrier protein] + H+ + Cis-dodec-5-enoyl-[acyl-carrier protein] (n-C12:1) => Acyl carrier protein + 3-oxo-cis-myristol-7-eoyl-[acyl-carrier protein] + CO2  (cytosol)
   Genes: fabB

69. 3-oxoacyl-[acyl-carrier-protein] reductase (n-C14:1) (3OAR141), EC 1.1.1.100
   NADPH + H+ + 3-oxo-cis-myristol-7-eoyl-[acyl-carrier protein] => NADP+ + (R)-3-hydroxy-cis-myristol-7-eoyl-[acyl-carrier protein]  (cytosol)
   Genes: fabG

70. 3-hydroxyacyl-[acyl-carrier-protein] dehydratase (n-C14:1) (3HAD141), EC 4.2.1.61
   (R)-3-hydroxy-cis-myristol-7-eoyl-[acyl-carrier protein] => H2O + Trans-3-cis-7-myristoleoyl-[acyl-carrier protein]  (cytosol)
   Genes: fabA or fabZ

71. Enoyl-[acyl-carrier-protein] reductase (NADH) (n-C14:1) (EAR141x), EC 1.3.1.9
   Trans-3-cis-7-myristoleoyl-[acyl-carrier protein] + NADH + H+ => Cis-tetradec-7-enoyl-[acyl-carrier protein] (n-C14:1) + NAD+  (cytosol)
   Genes: fabI

72. Enoyl-[acyl-carrier-protein] reductase (NADPH) (n-C14:1) (EAR141y), EC 1.3.1.10
   Trans-3-cis-7-myristoleoyl-[acyl-carrier protein] + NADPH + H+ => NADP+ + Cis-tetradec-7-enoyl-[acyl-carrier protein] (n-C14:1)  (cytosol)
   Genes: fabI

73. Enoyl-[acyl-carrier-protein] reductase (NADPH) (n-C12:1) (EAR121y), EC 1.3.1.10
   NADPH + Trans-3-cis-5-dodecenoyl-[acyl-carrier protein] + H+ => NADP+ + Cis-dodec-5-enoyl-[acyl-carrier protein] (n-C12:1)  (cytosol)
   Genes: fabI

74. Enoyl-[acyl-carrier-protein] reductase (NADPH) (n-C8:0) (EAR80y), EC 2.3.1.86
   NADPH + H+ + Trans-Oct-2-enoyl-[acyl-carrier protein] => Octanoyl-ACP (n-C8:0ACP) + NADP+  (cytosol)
   Genes: fabI

75. Enoyl-[acyl-carrier-protein] reductase (NADPH) (n-C6:0) (EAR60y), EC 2.3.1.86
   Trans-Hex-2-enoyl-[acyl-carrier protein] + NADPH + H+ => Hexanoyl-ACP (n-C6:0ACP) + NADP+  (cytosol)
   Genes: fabI

76. Enoyl-[acyl-carrier-protein] reductase (NADPH) (n-C4:0) (EAR40y), EC 2.3.1.86
   But-2-enoyl-[acyl-carrier protein] + NADPH + H+ => Butyryl-ACP (n-C4:0ACP) + NADP+  (cytosol)
   Genes: fabI

77. D-alanine-D-alanine ligase (reversible) (ALAALAr), EC 6.3.2.4
   ATP + 2 D-Alanine <=> H+ + ADP + Phosphate + D-Alanyl-D-alanine  (cytosol)
   Genes: ddlA or ddlB

78. UDP-N-acetylmuramoyl-L-alanyl-D-glutamyl-meso-2,6-diaminopimeloyl-D-alanyl-D-alanine synthetase (UGMDDS), EC 6.3.2.10
   ATP + D-Alanyl-D-alanine + UDP-N-acetylmuramoyl-L-alanyl-D-gamma-glutamyl-meso-2,6-diaminopimelate => H+ + ADP + UDP-N-acetylmuramoyl-L-alanyl-D-glutamyl-meso-2,6-diaminopimeloyl-D-alanyl-D-alanine + Phosphate  (cytosol)
   Genes: murF

79. Phospho-N-acetylmuramoyl-pentapeptide-transferase (meso-2,6-diaminopimelate) (PAPPT3), EC 2.7.8.13
   UDP-N-acetylmuramoyl-L-alanyl-D-glutamyl-meso-2,6-diaminopimeloyl-D-alanyl-D-alanine + Undecaprenyl phosphate => Undecaprenyl-diphospho-N-acetylmuramoyl-L-alanyl-D-glutamyl-meso-2,6-diaminopimeloyl-D-alanyl-D-alanine + UMP  (cytosol)
   Genes: mraY

80. UDP-N-acetylglucosamine-N-acetylmuramyl-(pentapeptide)pyrophosphoryl-undecaprenol N-acetylglucosamine transferase (UAGPT3), EC 2.4.1.227
   UDP-N-acetyl-D-glucosamine + Undecaprenyl-diphospho-N-acetylmuramoyl-L-alanyl-D-glutamyl-meso-2,6-diaminopimeloyl-D-alanyl-D-alanine => Undecaprenyl-diphospho-N-acetylmuramoyl-(N-acetylglucosamine)-L-ala-D-glu-meso-2,6-diaminopimeloyl-D-ala-D-ala + UDP + H+  (cytosol)
   Genes: murG

81. Ethanolamine ammonia-lyase (ETHAAL), EC 4.3.1.7
   Ethanolamine => Acetaldehyde + Ammonium  (cytosol)
   Genes: eutC and eutB

82. Fatty-acid-CoA ligase (decanoate transport via vectoral Co-A coupling) (FACOAL100t2pp)
   Decanoate (n-C10:0) [periplasm] + H+ [periplasm] + ATP [cytosol] + CoA [cytosol] => Diphosphate [cytosol] + H+ [cytosol] + Decanoyl-CoA (n-C10:0CoA) [cytosol] + AMP [cytosol]
   Genes: fadD or fadK

83. Fatty-acid-CoA thioesterase (decanoate) (FACOAE100), EC 3.1.2.2
   H2O + Decanoyl-CoA (n-C10:0CoA) => H+ + CoA + Decanoate (n-C10:0)  (cytosol)
   Genes: tesB

84. Fatty-acid-CoA ligase (dodecanoate transport via vectoral Co-A coupling) (FACOAL120t2pp)
   H+ [periplasm] + ATP [cytosol] + CoA [cytosol] + Dodecanoate (n-C12:0) [periplasm] => Dodecanoyl-CoA (n-C12:0CoA) [cytosol] + Diphosphate [cytosol] + AMP [cytosol] + H+ [cytosol]
   Genes: fadK or fadD

85. Fatty-acid-CoA thioesterase (dodecanoate) (FACOAE120), EC 3.1.2.2
   Dodecanoyl-CoA (n-C12:0CoA) + H2O => Dodecanoate (n-C12:0) + CoA + H+  (cytosol)
   Genes: tesB

86. Fatty-acid-CoA ligase (tetradecanoate transport via vectoral Co-A coupling) (FACOAL140t2pp)
   ATP [cytosol] + H+ [periplasm] + Tetradecanoate (n-C14:0) [periplasm] + CoA [cytosol] => Diphosphate [cytosol] + AMP [cytosol] + Tetradecanoyl-CoA (n-C14:0CoA) [cytosol] + H+ [cytosol]
   Genes: fadK or fadD

87. Fatty-acid-CoA thioesterase (tetradecanoate) (FACOAE140), EC 3.1.2.2
   H2O + Tetradecanoyl-CoA (n-C14:0CoA) => CoA + H+ + Tetradecanoate (n-C14:0)  (cytosol)
   Genes: tesB

88. Fatty-acid-CoA ligase (tetradecenoate transport via vectoral Co-A coupling) (FACOAL141t2pp)
   ATP [cytosol] + H+ [periplasm] + Tetradecenoate (n-C14:1) [periplasm] + CoA [cytosol] => Diphosphate [cytosol] + H+ [cytosol] + Tetradecenoyl-CoA (n-C14:1CoA) [cytosol] + AMP [cytosol]
   Genes: fadK or fadD

89. Fatty-acid-CoA thioesterase (tetradecenoate) (FACOAE141)
   H2O + Tetradecenoyl-CoA (n-C14:1CoA) => CoA + H+ + Tetradecenoate (n-C14:1)  (cytosol)
   Genes: tesB

90. Fatty-acid-CoA ligase (hexadecanoate transport via vectoral Co-A coupling) (FACOAL160t2pp)
   ATP [cytosol] + H+ [periplasm] + Hexadecanoate (n-C16:0) [periplasm] + CoA [cytosol] => Diphosphate [cytosol] + Palmitoyl-CoA (n-C16:0CoA) [cytosol] + AMP [cytosol] + H+ [cytosol]
   Genes: fadK or fadD

91. Fatty-acid-CoA thioesterase (hexadecanoate) (FACOAE160), EC 3.1.2.2, 3.1.2.22
   Palmitoyl-CoA (n-C16:0CoA) + H2O => CoA + Hexadecanoate (n-C16:0) + H+  (cytosol)
   Genes: tesB

92. Fatty-acid-CoA ligase (hexadecenoate transport via vectoral Co-A coupling) (FACOAL161t2pp)
   Hexadecenoate (n-C16:1) [periplasm] + H+ [periplasm] + ATP [cytosol] + CoA [cytosol] => Hexadecenoyl-CoA (n-C16:1CoA) [cytosol] + Diphosphate [cytosol] + AMP [cytosol] + H+ [cytosol]
   Genes: fadD or fadK

93. Fatty-acid-CoA thioesterase (hexadecenoate) (FACOAE161)
   H2O + Hexadecenoyl-CoA (n-C16:1CoA) => Hexadecenoate (n-C16:1) + CoA + H+  (cytosol)
   Genes: tesB

94. Fatty-acid-CoA ligase (octadecanoate transport via vectoral Co-A coupling) (FACOAL180t2pp)
   Octadecanoate (n-C18:0) [periplasm] + H+ [periplasm] + ATP [cytosol] + CoA [cytosol] => Diphosphate [cytosol] + Stearoyl-CoA (n-C18:0CoA) [cytosol] + AMP [cytosol] + H+ [cytosol]
   Genes: fadK or fadD

95. Fatty-acid-CoA thioesterase (octadecanoate) (FACOAE180), EC 3.1.2.2
   Stearoyl-CoA (n-C18:0CoA) + H2O => CoA + H+ + Octadecanoate (n-C18:0)  (cytosol)
   Genes: tesB

96. Fatty-acid-CoA ligase (octadecenoate transport via vectoral Co-A coupling) (FACOAL181t2pp)
   H+ [periplasm] + ATP [cytosol] + Octadecenoate (n-C18:1) [periplasm] + CoA [cytosol] => Octadecenoyl-CoA (n-C18:1CoA) [cytosol] + Diphosphate [cytosol] + AMP [cytosol] + H+ [cytosol]
   Genes: fadD or fadK

97. Fatty-acid-CoA thioesterase (octadecenoate) (FACOAE181)
   H2O + Octadecenoyl-CoA (n-C18:1CoA) => Octadecenoate (n-C18:1) + CoA + H+  (cytosol)
   Genes: tesB

98. Fatty-acid-CoA ligase (hexanoate transport via vectoral Co-A coupling) (FACOAL60t2pp)
   Hexanoate (n-C6:0) [periplasm] + H+ [periplasm] + ATP [cytosol] + CoA [cytosol] => Diphosphate [cytosol] + AMP [cytosol] + Hexanoyl-CoA (n-C6:0CoA) [cytosol] + H+ [cytosol]
   Genes: fadD or fadK

99. Fatty-acid-CoA thioesterase (hexanoate) (FACOAE60)
   H2O + Hexanoyl-CoA (n-C6:0CoA) => CoA + H+ + Hexanoate (n-C6:0)  (cytosol)
   Genes: tesB

100. Fatty-acid-CoA ligase (octanoate transport via vectoral Co-A coupling) (FACOAL80t2pp)
   H+ [periplasm] + ATP [cytosol] + CoA [cytosol] + Octanoate (n-C8:0) [periplasm] => Octanoyl-CoA (n-C8:0CoA) [cytosol] + Diphosphate [cytosol] + AMP [cytosol] + H+ [cytosol]
   Genes: fadD or fadK

101. Fatty-acid-CoA thioesterase (octanoate) (FACOAE80)
   H2O + Octanoyl-CoA (n-C8:0CoA) => CoA + H+ + Octanoate (n-C8:0)  (cytosol)
   Genes: tesB

102. Glucosamine-1-phosphate N-acetyltransferase (G1PACT), EC 2.3.1.157, 2.3.1.4
   D-Glucosamine 1-phosphate + Acetyl-CoA => CoA + N-Acetyl-D-glucosamine 1-phosphate + H+  (cytosol)
   Genes: glmU

103. UDP-N-acetylglucosamine diphosphorylase (UAGDP), EC 2.7.7.23
   UTP + N-Acetyl-D-glucosamine 1-phosphate + H+ => UDP-N-acetyl-D-glucosamine + Diphosphate  (cytosol)
   Genes: glmU

104. UDP-N-acetylglucosamine:undecaprenylphosphate N-acetylglucosamine -1-phosphate transferase (ACGAMT)
   UDP-N-acetyl-D-glucosamine + Undecaprenyl phosphate => UMP + Undecaprenyl diphospho N-acetyl-glucosamine  (cytosol)
   Genes: wecA

105. UDP-N-acetyl-D-mannosaminuronic acid transferase (ACMAMUT), EC 2.4.1.180
   UDP-N-acetyl-D-mannosaminouronate + Undecaprenyl diphospho N-acetyl-glucosamine => UDP + Undecaprenyl-diphospho-N-acetylglucosamine-N-acetylmannosaminuronate + H+  (cytosol)
   Genes: rffM

106. DTDP-N-4-acetamido-4,6-dideoxy-D-galactose transferase (AADDGT), EC 2.4.1.325
   DTDP-4-acetamido-4,6-dideoxy-D-galactose + Undecaprenyl-diphospho-N-acetylglucosamine-N-acetylmannosaminuronate => DTDP + Undecaprenyl-diphospho N-acetylglucosamine-N-acetylmannosaminuronate-N-acetamido-4,6-dideoxy-D-galactose + H+  (cytosol)
   Genes: wecF

107. UDP-N-acetylglucosamine 2-epimerase (UAG2E), EC 5.1.3.14
   UDP-N-acetyl-D-glucosamine <=> UDP-N-acetyl-D-mannosamine  (cytosol)
   Genes: wecB

108. UDP-N-acetyl-D-mannosamine oxidoreductase (UACMAMO), EC 1.1.1.336
   H2O + UDP-N-acetyl-D-mannosamine + 2 NAD+ => UDP-N-acetyl-D-mannosaminouronate + 3 H+ + 2 NADH  (cytosol)
   Genes: wecC

109. UDP-N-acetylglucosamine 1-carboxyvinyltransferase (UAGCVT), EC 2.5.1.7
   Phosphoenolpyruvate + UDP-N-acetyl-D-glucosamine => UDP-N-acetyl-3-O-(1-carboxyvinyl)-D-glucosamine + Phosphate  (cytosol)
   Genes: murA

110. UDP-N-acetylenolpyruvoylglucosamine reductase (UAPGR), EC 1.3.1.98
   UDP-N-acetyl-3-O-(1-carboxyvinyl)-D-glucosamine + NADPH + H+ => UDP-N-acetylmuramate + NADP+  (cytosol)
   Genes: murB

111. UDP-N-acetylmuramoyl-L-alanine synthetase (UAMAS), EC 6.3.2.8
   ATP + UDP-N-acetylmuramate + L-Alanine => H+ + ADP + Phosphate + UDP-N-acetylmuramoyl-L-alanine  (cytosol)
   Genes: murC

112. UDP-N-acetylmuramoyl-L-alanyl-D-glutamate synthetase (UAMAGS), EC 6.3.2.9
   D-Glutamate + ATP + UDP-N-acetylmuramoyl-L-alanine => H+ + ADP + Phosphate + UDP-N-acetylmuramoyl-L-alanyl-D-glutamate  (cytosol)
   Genes: murD

113. UDP-N-acetylmuramoyl-L-alanyl-D-glutamyl-meso-2,6-diaminopimelate synthetase (UAAGDS), EC 6.3.2.13
   Meso-2,6-Diaminoheptanedioate + ATP + UDP-N-acetylmuramoyl-L-alanyl-D-glutamate => H+ + ADP + Phosphate + UDP-N-acetylmuramoyl-L-alanyl-D-gamma-glutamyl-meso-2,6-diaminopimelate  (cytosol)
   Genes: murE

114. Glucose-1-phosphate thymidylyltransferase (G1PTT), EC 2.7.7.24
   DTTP + H+ + D-Glucose 1-phosphate => DTDPglucose + Diphosphate  (cytosol)
   Genes: rfbA or rffH

115. DTDPglucose 4,6-dehydratase (TDPGDH), EC 4.2.1.46
   DTDPglucose => H2O + DTDP-4-dehydro-6-deoxy-D-glucose  (cytosol)
   Genes: rffG or rfbB

116. DTDP-4-amino-4,6-dideoxy-D-glucose transaminase (TDPAGTA), EC 2.6.1.59
   L-Glutamate + DTDP-4-dehydro-6-deoxy-D-glucose => 2-Oxoglutarate + DTDP-4-amino-4,6-dideoxy-D-galactose  (cytosol)
   Genes: wecE

117. DTDP-4-amino-4,6-dideoxy-D-glucose acetyltransferase (TDPADGAT), EC 2.3.1.210
   DTDP-4-amino-4,6-dideoxy-D-galactose + Acetyl-CoA => DTDP-4-acetamido-4,6-dideoxy-D-galactose + CoA + H+  (cytosol)
   Genes: rffC

118. DTDP-4-dehydrorhamnose 3,5-epimerase (TDPDRE), EC 5.1.3.13
   DTDP-4-dehydro-6-deoxy-D-glucose => DTDP-4-dehydro-6-deoxy-L-mannose  (cytosol)
   Genes: rfbC

119. DTDP-4-dehydrorhamnose reductase (TDPDRR), EC 1.1.1.133
   DTDP-4-dehydro-6-deoxy-L-mannose + NADPH + H+ => DTDP-L-rhamnose + NADP+  (cytosol)
   Genes: rfbD

120. UTP-glucose-1-phosphate uridylyltransferase (irreversible) (GALUi), EC 2.7.7.64, 2.7.7.9
   H+ + UTP + D-Glucose 1-phosphate => UDPglucose + Diphosphate  (cytosol)
   Genes: galU

121. UDPglucose 6-dehydrogenase (UDPGD), EC 1.1.1.22
   H2O + 2 NAD+ + UDPglucose => UDP-D-glucuronate + 3 H+ + 2 NADH  (cytosol)
   Genes: ugd

122. Glutamine-fructose-6-phosphate transaminase (GF6PTA), EC 2.6.1.16
   D-Fructose 6-phosphate + L-Glutamine => D-Glucosamine 6-phosphate + L-Glutamate  (cytosol)
   Genes: glmS

123. Phosphoglucosamine mutase (PGAMT), EC 5.4.2.10
   D-Glucosamine 1-phosphate <=> D-Glucosamine 6-phosphate  (cytosol)
   Genes: glmM

124. Glutamate racemase (GLUR), EC 5.1.1.3
   D-Glutamate <=> L-Glutamate  (cytosol)
   Genes: murI

125. Myo-inositol 1-phosphatase (MI1PP), EC 3.1.3.25
   1D-myo-Inositol 1-phosphate + H2O => Phosphate + Myo-Inositol  (cytosol)
   Genes: suhB

126. Undecaprenyl-diphosphatase (UDCPDP)
   Undecaprenyl diphosphate + H2O => Phosphate + H+ + Undecaprenyl phosphate  (cytosol)
   Genes: ybjG or pgpB or bacA

127. Undecaprenyl-diphosphatase (periplasm) (UDCPDPpp)
   H2O + Undecaprenyl diphosphate => Phosphate + Undecaprenyl phosphate + H+  (periplasm)
   Genes: pgpB or bacA or ybjG

128. UDPgalactopyranose mutase (UDPGALM), EC 5.4.99.9
   UDPgalactose => UDP-D-galacto-1,4-furanose  (cytosol)
   Genes: glf

129. GDP-4-dehydro-6-deoxy-D-mannose epimerase (GDMANE), EC 5
   GDP-4-dehydro-6-deoxy-D-mannose => GDP-4-oxo-L-fucose  (cytosol)
   Genes: fcl

130. GDP-4-oxo-L-fucose reductase (GOFUCR), EC 1.1.1.271
   NADPH + H+ + GDP-4-oxo-L-fucose => GDP-L-fucose + NADP+  (cytosol)
   Genes: fcl

131. GDP-mannose mannosyl hydrolase (GDPMNH)
   GDP-D-mannose + H2O => H+ + GDP + D-Mannose  (cytosol)
   Genes: gmm

132. GDP-mannose phyrophosphatase (GDPMNP), EC 3.6.1.-, 3.6.1.21
   GDP-D-mannose + H2O => GMP + D-Mannose 1-phosphate + 2 H+  (cytosol)
   Genes: nudK

133. Mannose-1-phosphate guanylyltransferase (GDP) (MAN1PT2), EC 2.7.7.22
   D-Mannose 1-phosphate + GDP + H+ => Phosphate + GDP-D-mannose  (cytosol)
   Genes: cpsB

134. GDP-D-mannose dehydratase (GMAND), EC 4.2.1.47
   GDP-D-mannose => GDP-4-dehydro-6-deoxy-D-mannose + H2O  (cytosol)
   Genes: gmd

Genes: fabA, fabZ, fabG, fabB, fabF, aas, acpP, wecF, wecA, rffM, ddlA, ddlB, fabI, eutC, eutB, acpH, tesB, fadD, fadK, glmU, rfbA, rffH, galU, fcl, gmm, nudK, glmS, murI, gmd, cpsB, suhB, mraY, glmM, rffC, wecE, rfbC, rfbD, rffG, rfbB, murE, wecC, wecB, murA, murG, murD, murC, murB, ybjG, pgpB, bacA, glf, ugd, murF